A KEGG organism pathway
Organism: Rippkaea orientalis PCC 8801 (Prokaryotes > Bacteria > Cyanobacteriota > Rippkaea) (part 2 of 2)
Derived from the reference map by orthology, which does not show that the pathway is active here.

Further reactions:
Pyruvate <=> Acetyl-CoA. Pyruvate + CoA + NAD+ <=> Acetyl-CoA + CO2 + NADH + H+ (R00209, EC 1.2.1.104). Catalysed by pyruvate dehydrogenase E1 component subunit alpha: PCC8801_4151; pyruvate dehydrogenase E1 component subunit beta: PCC8801_2883; dihydrolipoyl dehydrogenase: PCC8801_3920; pyruvate dehydrogenase E2 component (dihydrolipoyllysine-residue acetyltransferase): PCC8801_1231.
Succinate semialdehyde <=> Succinate. Succinate semialdehyde + NAD+ + H2O <=> Succinate + NADH + H+ (R00713, EC 1.2.1.16). Catalysed by succinate-semialdehyde dehydrogenase / glutarate-semialdehyde dehydrogenase: PCC8801_4169.
Succinate semialdehyde <=> Succinate. Succinate semialdehyde + NADP+ + H2O <=> Succinate + NADPH + H+ (R00714, EC 1.2.1.16, 1.2.1.79). Catalysed by succinate-semialdehyde dehydrogenase / glutarate-semialdehyde dehydrogenase: PCC8801_4169.
L-Glutamate <=> L-Glutamine. 2 L-Glutamate + 2 Oxidized ferredoxin <=> L-Glutamine + 2-Oxoglutarate + 2 Reduced ferredoxin + 2 H+ (R00021, EC 1.4.7.1). Catalysed by glutamate synthase (ferredoxin): PCC8801_3730.
2-Oxoglutarate <=> Succinyl-CoA. 2-Oxoglutarate + CoA + NAD+ <=> Succinyl-CoA + CO2 + NADH + H+ (R08549, EC 1.2.1.105). Catalysed by dihydrolipoyl dehydrogenase: PCC8801_3920.
L-Glutamate <=> L-Glutamyl-tRNA(Glu). tRNA(Glu) + L-Glutamate + ATP <=> L-Glutamyl-tRNA(Glu) + Diphosphate + AMP (R05578, EC 6.1.1.17). Catalysed by glutamyl-tRNA synthetase: PCC8801_2309.
L-Glutamyl-tRNA(Glu) <=> (S)-4-Amino-5-oxopentanoate. L-Glutamyl-tRNA(Glu) + NADPH + H+ <=> (S)-4-Amino-5-oxopentanoate + tRNA(Glu) + NADP+ (R04109, EC 1.2.1.70). Catalysed by glutamyl-tRNA reductase: PCC8801_3645.
(S)-4-Amino-5-oxopentanoate <=> 5-Aminolevulinate. 5-Aminolevulinate <=> (S)-4-Amino-5-oxopentanoate (R02272, EC 5.4.3.8). Catalysed by glutamate-1-semialdehyde 2,1-aminomutase: PCC8801_2361.
5-Aminolevulinate <=> Porphobilinogen. 2 5-Aminolevulinate <=> Porphobilinogen + 2 H2O (R00036, EC 4.2.1.24). Catalysed by porphobilinogen synthase: PCC8801_0777, PCC8801_1560.
Porphobilinogen <=> Hydroxymethylbilane. 4 Porphobilinogen + H2O <=> Hydroxymethylbilane + 4 Ammonia (R00084, EC 2.5.1.61). Catalysed by hydroxymethylbilane synthase: PCC8801_2007.
Hydroxymethylbilane <=> Uroporphyrinogen III. Hydroxymethylbilane <=> Uroporphyrinogen III + H2O (R03165, EC 4.2.1.75). Catalysed by uroporphyrinogen III methyltransferase / synthase: PCC8801_1028.
Uroporphyrinogen III <=> Precorrin 2. 2 S-Adenosyl-L-methionine + Uroporphyrinogen III <=> 2 S-Adenosyl-L-homocysteine + Precorrin 2 (R03194, EC 2.1.1.107). Catalysed by uroporphyrin-III C-methyltransferase: PCC8801_2286; uroporphyrinogen III methyltransferase / synthase: PCC8801_1028.
3-Phospho-D-glycerate <=> 3-Phosphonooxypyruvate. 3-Phospho-D-glycerate + NAD+ <=> 3-Phosphonooxypyruvate + NADH + H+ (R01513, EC 1.1.1.95). Catalysed by D-3-phosphoglycerate dehydrogenase / 2-oxoglutarate reductase: PCC8801_2377.
D-Fructose 6-phosphate <=> D-Erythrose 4-phosphate. D-Fructose 6-phosphate + Orthophosphate <=> Acetyl phosphate + D-Erythrose 4-phosphate + H2O (R00761, EC 4.1.2.22). Catalysed by xylulose-5-phosphate/fructose-6-phosphate phosphoketolase: PCC8801_1677.
D-Fructose 6-phosphate <=> D-Fructose 1,6-bisphosphate. Diphosphate + D-Fructose 6-phosphate <=> Orthophosphate + D-Fructose 1,6-bisphosphate (R00764, EC 2.7.1.90). Catalysed by ATP-dependent phosphofructokinase / diphosphate-dependent phosphofructokinase: PCC8801_0191, PCC8801_3930.
D-Ribose 5-phosphate <=> 5-Phospho-alpha-D-ribose 1-diphosphate. ATP + D-Ribose 5-phosphate <=> AMP + 5-Phospho-alpha-D-ribose 1-diphosphate (R01049, EC 2.7.6.1). Catalysed by ribose-phosphate pyrophosphokinase: PCC8801_2677, PCC8801_2878.
L-Serine <=> O-Acetyl-L-serine. L-Serine + Acetyl-CoA <=> O-Acetyl-L-serine + CoA (R00586, EC 2.3.1.30). Catalysed by serine O-acetyltransferase: PCC8801_1135, PCC8801_1779, PCC8801_4294.
Hydrogen sulfide + O-Acetyl-L-serine <=> Acetate + L-Cysteine. O-Acetyl-L-serine + Hydrogen sulfide <=> L-Cysteine + Acetate (R00897, EC 2.5.1.47). Catalysed by cysteine synthase: PCC8801_0433, PCC8801_2094.
L-Serine <=> 5,10-Methylenetetrahydromethanopterin. L-Serine + 5,6,7,8-Tetrahydromethanopterin <=> 5,10-Methylenetetrahydromethanopterin + Glycine + H2O (R09099, EC 2.1.2.1). Catalysed by glycine hydroxymethyltransferase: PCC8801_0756.
2-Phospho-D-glycerate <=> 3-Phospho-D-glycerate (R01518, EC 5.4.2.12). Catalysed by 2,3-bisphosphoglycerate-independent phosphoglycerate mutase: PCC8801_2264.
alpha-D-Glucose 6-phosphate <=> beta-D-Fructose 6-phosphate (R02740, EC 5.3.1.9). Catalysed by glucose-6-phosphate isomerase: PCC8801_0439.
4-Hydroxybenzoate <=> Phenol. 4-Hydroxybenzoate <=> Phenol + CO2 (R01238, EC 4.1.1.61). Catalysed by flavin prenyltransferase: PCC8801_3724.
S-(Hydroxymethyl)glutathione <=> S-Formylglutathione. S-(Hydroxymethyl)glutathione + NAD+ <=> S-Formylglutathione + NADH + H+ (R06983, EC 1.1.1.284). Catalysed by S-(hydroxymethyl)glutathione dehydrogenase / alcohol dehydrogenase: PCC8801_3587.
S-Formylglutathione <=> Formate. S-Formylglutathione + H2O <=> Formate + Glutathione (R00527, EC 3.1.2.12). Catalysed by S-formylglutathione hydrolase: PCC8801_1087.
D-Gluconic acid <=> 6-Phospho-D-gluconate. ATP + D-Gluconic acid <=> ADP + 6-Phospho-D-gluconate (R01737, EC 2.7.1.12). Catalysed by gluconokinase: PCC8801_2577.
L-Aspartate 4-semialdehyde <=> (2S,4S)-4-Hydroxy-2,3,4,5-tetrahydrodipicolinate. L-Aspartate 4-semialdehyde + Pyruvate <=> (2S,4S)-4-Hydroxy-2,3,4,5-tetrahydrodipicolinate + H2O (R10147, EC 4.3.3.7). Catalysed by 4-hydroxy-tetrahydrodipicolinate synthase: PCC8801_2927.
Ammonia <=> L-Glutamine. ATP + L-Glutamate + Ammonia <=> ADP + Orthophosphate + L-Glutamine (R00253, EC 6.3.1.2). Catalysed by glutamine synthetase: PCC8801_0808.
Acrylic acid <=> Acrylamide. Acrylic acid + Ammonia <=> Acrylamide + H2O (R05551, EC 3.5.1.4). Catalysed by amidase: PCC8801_1372.
Sulfate <=> Adenylyl sulfate. ADP + Sulfate <=> Orthophosphate + Adenylyl sulfate (R00530, EC 2.7.7.5). Catalysed by sulfate adenylyltransferase (ADP) / ATP adenylyltransferase: PCC8801_4080.
3'-Phosphoadenylyl sulfate <=> Adenylyl sulfate. 3'-Phosphoadenylyl sulfate + H2O <=> Adenylyl sulfate + Orthophosphate (R00508, EC 3.1.3.7). Catalysed by 3'(2'), 5'-bisphosphate nucleotidase: PCC8801_2491, PCC8801_3674.
Methanethiol <=> Dimethyl sulfide. S-Adenosyl-L-methionine + Methanethiol <=> S-Adenosyl-L-homocysteine + Dimethyl sulfide (R11546, EC 2.1.1.334). Catalysed by methanethiol S-methyltransferase: PCC8801_0005.
Nitrogen <=> Ammonia. 16 ATP + Nitrogen + 8 Reduced ferredoxin + 8 H+ + 16 H2O <=> 16 Orthophosphate + 16 ADP + 8 Oxidized ferredoxin + 2 Ammonia + Hydrogen (R05185, EC 1.18.6.1). Catalysed by nitrogenase molybdenum-iron protein alpha chain: PCC8801_1786; nitrogenase iron protein NifH: PCC8801_1785; nitrogenase molybdenum-iron protein beta chain: PCC8801_1787.
Thiosulfate <=> Sulfite. Thiosulfate + Cyanide ion <=> Sulfite + Thiocyanate (R01931, EC 2.8.1.1). Catalysed by thiosulfate/3-mercaptopyruvate sulfurtransferase: PCC8801_1846, PCC8801_4279.
Carbamoyl phosphate <=> Ammonia + CO2. ATP + Ammonia + HCO3- <=> ADP + Carbamoyl phosphate + H2O (R00150, EC 2.7.2.2). Catalysed by carbamate kinase: PCC8801_2359.
D-Glucose 1-phosphate <=> UDP-glucose. UTP + D-Glucose 1-phosphate <=> Diphosphate + UDP-glucose (R00289, EC 2.7.7.9). Catalysed by UTP---glucose-1-phosphate uridylyltransferase: PCC8801_0925.
UDP-glucose <=> UDP-glucuronate. UDP-glucose + H2O + 2 NAD+ <=> UDP-glucuronate + 2 NADH + 2 H+ (R00286, EC 1.1.1.22). Catalysed by UDPglucose 6-dehydrogenase: PCC8801_0894.
(R)-Lactate <=> Pyruvate. (R)-Lactate + NAD+ <=> Pyruvate + NADH + H+ (R00704, EC 1.1.1.28). Catalysed by D-lactate dehydrogenase: PCC8801_2255.
Ethanol <=> Acetaldehyde. Ethanol + NADP+ <=> Acetaldehyde + NADPH + H+ (R00746, EC 1.1.1.2). Catalysed by alcohol/geraniol dehydrogenase (NADP+): PCC8801_1449.
Ethanol <=> Acetaldehyde. Ethanol + NAD+ <=> Acetaldehyde + NADH + H+ (R00754, EC 1.1.1.1). Catalysed by S-(hydroxymethyl)glutathione dehydrogenase / alcohol dehydrogenase: PCC8801_3587.
D-Fructose 1-phosphate <=> Glycerone phosphate. D-Fructose 1-phosphate <=> Glycerone phosphate + D-Glyceraldehyde (R02568, EC 4.1.2.13). Catalysed by fructose-bisphosphate aldolase, class II: PCC8801_0967.
beta-D-Glucose <=> beta-D-Glucose 6-phosphate. ATP + beta-D-Glucose <=> ADP + beta-D-Glucose 6-phosphate (R01600, EC 2.7.1.2). Catalysed by glucokinase: PCC8801_2738; glucokinase: PCC8801_3649.
alpha-D-Glucose <=> alpha-D-Glucose 6-phosphate. ATP + alpha-D-Glucose <=> ADP + alpha-D-Glucose 6-phosphate (R01786, EC 2.7.1.2). Catalysed by glucokinase: PCC8801_2738; glucokinase: PCC8801_3649.
D-Glucose 1-phosphate <=> alpha-D-Glucose 6-phosphate (R00959, EC 5.4.2.2). Catalysed by phosphoglucomutase: PCC8801_3290.
2,4,6/3,5-Pentahydroxycyclohexanone <=> 3D-3,5/4-Trihydroxycyclohexane-1,2-dione. 2,4,6/3,5-Pentahydroxycyclohexanone <=> 3D-3,5/4-Trihydroxycyclohexane-1,2-dione + H2O (R02782, EC 4.2.1.44). Catalysed by inosose dehydratase: PCC8801_3138.
Benzoyl phosphate <=> Benzoate. Benzoyl phosphate + H2O <=> Benzoate + Orthophosphate (R01421, EC 3.6.1.7). Catalysed by acylphosphatase: PCC8801_2947.
Pyridoxine <=> Pyridoxal. Pyridoxine + NADP+ <=> Pyridoxal + NADPH + H+ (R01708, EC 1.1.1.65). Catalysed by pyridoxine 4-dehydrogenase: PCC8801_0019.
Pyridoxamine <=> Pyridoxal. Pyridoxamine + H2O + Oxygen <=> Pyridoxal + Ammonia + Hydrogen peroxide (R01710, EC 1.4.3.5). Catalysed by pyridoxamine 5'-phosphate oxidase: PCC8801_0930, PCC8801_2144.
Pyridoxine <=> Pyridoxal. Pyridoxine + Oxygen <=> Pyridoxal + Hydrogen peroxide (R01711, EC 1.4.3.5). Catalysed by pyridoxamine 5'-phosphate oxidase: PCC8801_0930, PCC8801_2144.
L-Homoserine <=> O-Phospho-L-homoserine. ATP + L-Homoserine <=> ADP + O-Phospho-L-homoserine (R01771, EC 2.7.1.39). Catalysed by homoserine kinase: PCC8801_1871.
O-Phospho-L-homoserine <=> L-Threonine. O-Phospho-L-homoserine + H2O <=> L-Threonine + Orthophosphate (R01466, EC 4.2.3.1). Catalysed by threonine synthase: PCC8801_1025, PCC8801_4028.
L-Homoserine <=> L-Aspartate 4-semialdehyde. L-Homoserine + NAD+ <=> L-Aspartate 4-semialdehyde + NADH + H+ (R01773, EC 1.1.1.3). Catalysed by homoserine dehydrogenase: PCC8801_0799.
L-Homoserine <=> L-Aspartate 4-semialdehyde. L-Homoserine + NADP+ <=> L-Aspartate 4-semialdehyde + NADPH + H+ (R01775, EC 1.1.1.3). Catalysed by homoserine dehydrogenase: PCC8801_0799.
LL-2,6-Diaminoheptanedioate <=> meso-2,6-Diaminoheptanedioate (R02735, EC 5.1.1.7). Catalysed by diaminopimelate epimerase: PCC8801_2326.
meso-2,6-Diaminoheptanedioate <=> L-Lysine. meso-2,6-Diaminoheptanedioate <=> L-Lysine + CO2 (R00451, EC 4.1.1.20). Catalysed by diaminopimelate decarboxylase: PCC8801_0126.
Geraniol <=> Geranial. Geraniol + NADP+ <=> Geranial + NADPH + H+ (R03581, EC 1.1.1.183). Catalysed by alcohol/geraniol dehydrogenase (NADP+): PCC8801_1449.
4-Hydroxyphenylglyoxylate <=> 4-Hydroxybenzaldehyde. 4-Hydroxyphenylglyoxylate <=> 4-Hydroxybenzaldehyde + CO2 (R02672, EC 4.1.1.7). Catalysed by benzoylformate decarboxylase: PCC8801_1906.
2,3,4,5-Tetrahydrodipicolinate <=> (2S,4S)-4-Hydroxy-2,3,4,5-tetrahydrodipicolinate. 2,3,4,5-Tetrahydrodipicolinate + NAD+ + H2O <=> (2S,4S)-4-Hydroxy-2,3,4,5-tetrahydrodipicolinate + NADH + H+ (R04198, EC 1.17.1.8). Catalysed by 4-hydroxy-tetrahydrodipicolinate reductase: PCC8801_1680.
2,3,4,5-Tetrahydrodipicolinate <=> (2S,4S)-4-Hydroxy-2,3,4,5-tetrahydrodipicolinate. 2,3,4,5-Tetrahydrodipicolinate + NADP+ + H2O <=> (2S,4S)-4-Hydroxy-2,3,4,5-tetrahydrodipicolinate + NADPH + H+ (R04199, EC 1.17.1.8). Catalysed by 4-hydroxy-tetrahydrodipicolinate reductase: PCC8801_1680.
Protoanemonin <=> cis-Acetylacrylate. Protoanemonin + H2O <=> cis-Acetylacrylate (R05510, EC 3.1.1.45). Catalysed by carboxymethylenebutenolidase: PCC8801_0420, PCC8801_3192.
N-Succinyl-LL-2,6-diaminoheptanedioate <=> N-Succinyl-2-L-amino-6-oxoheptanedioate. N-Succinyl-LL-2,6-diaminoheptanedioate + 2-Oxoglutarate <=> N-Succinyl-2-L-amino-6-oxoheptanedioate + L-Glutamate (R04475, EC 2.6.1.17). Catalysed by acetylornithine/N-succinyldiaminopimelate aminotransferase: PCC8801_1986.
cis-4-Carboxymethylenebut-2-en-4-olide <=> 2-Maleylacetate. cis-4-Carboxymethylenebut-2-en-4-olide + H2O <=> 2-Maleylacetate (R03893, EC 3.1.1.45). Catalysed by carboxymethylenebutenolidase: PCC8801_0420, PCC8801_3192.
Chloroacetaldehyde <=> Chloroacetic acid. Chloroacetaldehyde + NAD+ + H2O <=> Chloroacetic acid + NADH + H+ (R05286, EC 1.2.1.3). Catalysed by aldehyde dehydrogenase (NAD+): PCC8801_1527.
Chloroacetic acid <=> Glycolate. Chloroacetic acid + H2O <=> Glycolate + Hydrochloric acid (R05287, EC 3.8.1.3). Catalysed by haloacetate dehalogenase: PCC8801_1343.
trans-3-Chloro-2-propene-1-ol <=> trans-3-Chloroallyl aldehyde. trans-3-Chloro-2-propene-1-ol + NAD+ <=> trans-3-Chloroallyl aldehyde + NADH + H+ (R05233, EC 1.1.1.1). Catalysed by S-(hydroxymethyl)glutathione dehydrogenase / alcohol dehydrogenase: PCC8801_3587.
trans-3-Chloroallyl aldehyde <=> trans-3-Chloroacrylic acid. trans-3-Chloroallyl aldehyde + H2O <=> trans-3-Chloroacrylic acid + 2 H+ (R05237, EC 1.2.1.3). Catalysed by aldehyde dehydrogenase (NAD+): PCC8801_1527.
cis-3-Chloro-2-propene-1-ol <=> cis-3-Chloroallyl aldehyde. cis-3-Chloro-2-propene-1-ol + NAD+ <=> cis-3-Chloroallyl aldehyde + NADH + H+ (R05234, EC 1.1.1.1). Catalysed by S-(hydroxymethyl)glutathione dehydrogenase / alcohol dehydrogenase: PCC8801_3587.
cis-3-Chloroallyl aldehyde <=> cis-3-Chloroacrylic acid. cis-3-Chloroallyl aldehyde + H2O <=> cis-3-Chloroacrylic acid + 2 H+ (R05238, EC 1.2.1.3). Catalysed by aldehyde dehydrogenase (NAD+): PCC8801_1527.
cis-2-Chloro-4-carboxymethylenebut-2-en-1,4-olide <=> 2-Chloromaleylacetate. cis-2-Chloro-4-carboxymethylenebut-2-en-1,4-olide + H2O <=> 2-Chloromaleylacetate (R05511, EC 3.1.1.45). Catalysed by carboxymethylenebutenolidase: PCC8801_0420, PCC8801_3192.
trans-4-Carboxymethylenebut-2-en-4-olide <=> 2-Maleylacetate. trans-4-Carboxymethylenebut-2-en-4-olide + H2O <=> 2-Maleylacetate (R06838, EC 3.1.1.45). Catalysed by carboxymethylenebutenolidase: PCC8801_0420, PCC8801_3192.
N-Cyclohexylformamide <=> Cyclohexyl isocyanide. N-Cyclohexylformamide <=> Cyclohexyl isocyanide + H2O (R05771, EC 4.2.1.103). Catalysed by cyclohexyl-isocyanide hydratase: PCC8801_2269.
2,5-Dichloro-carboxymethylenebut-2-en-4-olide <=> 2,5-Dichloro-4-oxohex-2-enedioate. 2,5-Dichloro-carboxymethylenebut-2-en-4-olide + H2O <=> 2,5-Dichloro-4-oxohex-2-enedioate (R06835, EC 3.1.1.45). Catalysed by carboxymethylenebutenolidase: PCC8801_0420, PCC8801_3192.
1-Hydroxymethylnaphthalene <=> 1-Naphthaldehyde. 1-Hydroxymethylnaphthalene + NAD+ <=> 1-Naphthaldehyde + NADH + H+ (R06917, EC 1.1.1.1). Catalysed by S-(hydroxymethyl)glutathione dehydrogenase / alcohol dehydrogenase: PCC8801_3587.
(2-Naphthyl)methanol <=> 2-Naphthaldehyde. (2-Naphthyl)methanol + NAD+ <=> 2-Naphthaldehyde + NADH + H+ (R06927, EC 1.1.1.1). Catalysed by S-(hydroxymethyl)glutathione dehydrogenase / alcohol dehydrogenase: PCC8801_3587.
2-Phenylacetamide <=> Phenylacetic acid. 2-Phenylacetamide + H2O <=> Phenylacetic acid + Ammonia (R02540, EC 3.5.1.4). Catalysed by amidase: PCC8801_1372.
alpha-Oxo-benzeneacetic acid <=> Benzaldehyde. alpha-Oxo-benzeneacetic acid <=> Benzaldehyde + CO2 (R01764, EC 4.1.1.7). Catalysed by benzoylformate decarboxylase: PCC8801_1906.
Benzamide <=> Benzoate. Benzamide + H2O <=> Benzoate + Ammonia (R05590, EC 3.5.1.4). Catalysed by amidase: PCC8801_1372.
Trinitrotoluene <=> 4-Hydroxylamino-2,6-dinitrotoluene. Trinitrotoluene + 2 NADPH + 2 H+ <=> 4-Hydroxylamino-2,6-dinitrotoluene + 2 NADP+ + H2O (R08014, EC 1.-.-.-). Catalysed by N-ethylmaleimide reductase: PCC8801_0104, PCC8801_1673.
2,4-Diamino-6-nitrotoluene <=> 2,4-Diamino-6-hydroxylaminotoluene (R08034, EC 1.12.99.6). Catalysed by uptake hydrogenase small subunit: PCC8801_3212; uptake hydrogenase large subunit: PCC8801_3213.
Trinitrotoluene <=> 4-Hydroxylamino-2,6-dinitrotoluene. Trinitrotoluene + 2 NADH + 2 H+ <=> 4-Hydroxylamino-2,6-dinitrotoluene + 2 NAD+ + H2O (R08017, EC 1.-.-.-). Catalysed by N-ethylmaleimide reductase: PCC8801_0104, PCC8801_1673.
Trinitrotoluene <=> 2-Hydroxylamino-4,6-dinitrotoluene. Trinitrotoluene + 2 NADH + 2 H+ <=> 2-Hydroxylamino-4,6-dinitrotoluene + 2 NAD+ + H2O (R08042, EC 1.-.-.-). Catalysed by N-ethylmaleimide reductase: PCC8801_0104, PCC8801_1673.
Nerol <=> cis-Citral. Nerol + NADP+ <=> cis-Citral + NADPH + H+ (R08083, EC 1.1.1.183). Catalysed by alcohol/geraniol dehydrogenase (NADP+): PCC8801_1449.
5-Fluoromuconolactone <=> 2-Maleylacetate. 5-Fluoromuconolactone + H2O <=> 2-Maleylacetate + Hydrofluoric acid (R08120, EC 3.1.1.45). Catalysed by carboxymethylenebutenolidase: PCC8801_0420, PCC8801_3192.
4-Fluoromuconolactone <=> 2-Maleylacetate. 4-Fluoromuconolactone + H2O <=> 2-Maleylacetate + Hydrofluoric acid (R08121, EC 3.1.1.45). Catalysed by carboxymethylenebutenolidase: PCC8801_0420, PCC8801_3192.
2,3,5-Trichlorodienelactone <=> 2,3,5-Trichloromaleylacetate. 2,3,5-Trichlorodienelactone + H2O <=> 2,3,5-Trichloromaleylacetate (R09136, EC 3.1.1.45). Catalysed by carboxymethylenebutenolidase: PCC8801_0420, PCC8801_3192.
3-Chloro-2-methyldienelactone <=> 3-Chloro-2-methylmaleylacetate. 3-Chloro-2-methyldienelactone + H2O <=> 3-Chloro-2-methylmaleylacetate (R09220, EC 3.1.1.45). Catalysed by carboxymethylenebutenolidase: PCC8801_0420, PCC8801_3192.
2-Chloro-5-methyl-cis-dienelactone <=> 2-Chloro-5-methylmaleylacetate. 2-Chloro-5-methyl-cis-dienelactone + H2O <=> 2-Chloro-5-methylmaleylacetate (R09222, EC 3.1.1.45). Catalysed by carboxymethylenebutenolidase: PCC8801_0420, PCC8801_3192.

The pathway described above: Microbial metabolism in diverse environments - Rippkaea orientalis PCC 8801
KEGG pathway cyp01120

Modules complete in this genome:
Pentose phosphate pathway (Pentose phosphate cycle) (M00004)
Pentose phosphate pathway, oxidative phase, glucose-6P => ribulose-5P (M00006)
Pentose phosphate pathway, non-oxidative phase, fructose-6P => ribose-5P (M00007)
Assimilatory sulfate reduction, sulfate => H2S (M00176)
Assimilatory nitrate reduction, nitrate => ammonia (M00531)
Phosphate acetyltransferase-acetate kinase pathway, acetyl-CoA => acetate (M00579)
CAM (Crassulacean acid metabolism), dark (M00168)
Reductive pentose phosphate cycle (Calvin cycle) (M00165)
Nitrogen fixation, nitrogen => ammonia (M00175)
